Fructose and mannose metabolism in Thermus sp. CCB_US3_UF1
Subsystem of 1111069.0 (lanl/friendlyNets), a genome-scale metabolic model of Thermus sp. CCB_US3_UF1. It holds 4 reactions and 4 genes.
The model file names no subsystems; reactions are grouped by the subsystem or pathway that their identifiers have in BiGG, VMH, KEGG or MetaCyc, so a group may be only a fragment of its pathway.

1. ATP:D-mannose 6-phosphotransferase, EC 2.7.1.1, 2.7.1.7
   D-Mannose + ATP → D-mannose-6-phosphate + ADP + H+  (cytosol)
   Genes: AEV17188.1

2. D-Mannose 6-phosphate 1,6-phosphomutase, EC 5.4.2.8
   D-mannose-6-phosphate ⇌ D-Mannose1-phosphate  (cytosol)
   Genes: AEV16187.1

3. D-Fructose 1-phosphate D-glyceraldehyde-3-phosphate-lyase, EC 4.1.2.13
   D-fructose-1-phosphate ⇌ D-Glyceraldehyde + Glycerone-phosphate  (cytosol)
   Genes: AEV17038.1

4. D-Glucitol:NAD+ 2-oxidoreductase, EC 1.1.1.124, 1.1.1.138, 1.1.1.14
   Sorbitol + NAD ⇌ NADH + H+ + D-Fructose  (cytosol)
   Genes: AEV16614.1

Genes: AEV17188.1, AEV17038.1, AEV16614.1, AEV16187.1